# Biotin metabolism - Salmonella enterica subsp. enterica serovar Agona 24249
KEGG pathway sens00780
Organism: Salmonella enterica subsp. enterica serovar Agona 24249 (Prokaryotes > Bacteria > Enterobacteria > Salmonella)
The steps and any description are KEGG's general ones. This genome's genes are matched to them by orthology.
Class: Metabolism > Metabolism of cofactors and vitamins

Pimeloyl-ACP biosynthesis, BioC-BioH pathway, malonyl-ACP => pimeloyl-ACP (module M00572, complete in this genome)
1) Malonyl-[acyl-carrier protein] => Malonyl-[acp] methyl ester. S-Adenosyl-L-methionine + Malonyl-[acyl-carrier protein] <=> S-Adenosyl-L-homocysteine + Malonyl-[acp] methyl ester (R09543, EC 2.1.1.197). Catalysed by malonyl-CoA O-methyltransferase: Q786_03865.
2) Malonyl-[acp] methyl ester => 3-Ketoglutaryl-[acp] methyl ester. Malonyl-[acp] methyl ester + Malonyl-[acyl-carrier protein] <=> 3-Ketoglutaryl-[acp] methyl ester + CO2 + Acyl-carrier protein (R10115, EC 2.3.1.179, 2.3.1.41). Catalysed by 3-oxoacyl-[acyl-carrier-protein] synthase I: Q786_11740; 3-oxoacyl-[acyl-carrier-protein] synthase II: Q786_09275.
3) 3-Ketoglutaryl-[acp] methyl ester => 3-Hydroxyglutaryl-[acp] methyl ester. 3-Ketoglutaryl-[acp] methyl ester + NADPH + H+ <=> 3-Hydroxyglutaryl-[acp] methyl ester + NADP+ (R10116, EC 1.1.1.100). Catalysed by 3-oxoacyl-[acyl-carrier protein] reductase: fabG (Q786_09285).
4) 3-Hydroxyglutaryl-[acp] methyl ester => Enoylglutaryl-[acp] methyl ester. 3-Hydroxyglutaryl-[acp] methyl ester <=> Enoylglutaryl-[acp] methyl ester + H2O (R10117, EC 4.2.1.59). Catalysed by 3-hydroxyacyl-[acyl-carrier-protein] dehydratase: Q786_01195.
5) Enoylglutaryl-[acp] methyl ester => Glutaryl-[acp] methyl ester. Enoylglutaryl-[acp] methyl ester + NADPH + H+ <=> Glutaryl-[acp] methyl ester + NADP+ (R10118, EC 1.3.1.10). Catalysed by enoyl-[acyl-carrier protein] reductase I: Q786_06700.
6) Glutaryl-[acp] methyl ester => 3-Ketopimeloyl-[acp] methyl ester. Glutaryl-[acp] methyl ester + Malonyl-[acyl-carrier protein] <=> 3-Ketopimeloyl-[acp] methyl ester + CO2 + Acyl-carrier protein (R10119, EC 2.3.1.179, 2.3.1.41). Catalysed by 3-oxoacyl-[acyl-carrier-protein] synthase I: Q786_11740; 3-oxoacyl-[acyl-carrier-protein] synthase II: Q786_09275.
7) 3-Ketopimeloyl-[acp] methyl ester => 3-Hydroxypimeloyl-[acp] methyl ester. 3-Ketopimeloyl-[acp] methyl ester + NADPH + H+ <=> 3-Hydroxypimeloyl-[acp] methyl ester + NADP+ (R10120, EC 1.1.1.100). Catalysed by 3-oxoacyl-[acyl-carrier protein] reductase: fabG.
8) 3-Hydroxypimeloyl-[acp] methyl ester => Enoylpimeloyl-[acp] methyl ester. 3-Hydroxypimeloyl-[acp] methyl ester <=> Enoylpimeloyl-[acp] methyl ester + H2O (R10121, EC 4.2.1.59). Catalysed by 3-hydroxyacyl-[acyl-carrier-protein] dehydratase: Q786_01195.
9) Enoylpimeloyl-[acp] methyl ester => Pimeloyl-[acyl-carrier protein] methyl ester. Enoylpimeloyl-[acp] methyl ester + NADPH + H+ <=> Pimeloyl-[acyl-carrier protein] methyl ester + NADP+ (R10122, EC 1.3.1.10). Catalysed by enoyl-[acyl-carrier protein] reductase I: Q786_06700.
10) Pimeloyl-[acyl-carrier protein] methyl ester => Pimeloyl-[acyl-carrier protein]. Pimeloyl-[acyl-carrier protein] methyl ester + H2O <=> Pimeloyl-[acyl-carrier protein] + Methanol (R09725, EC 3.1.1.85). Catalysed by pimeloyl-[acyl-carrier protein] methyl ester esterase: Q786_17130.

Biotin biosynthesis, pimeloyl-ACP/CoA => biotin (module M00123, complete in this genome)
1) Pimeloyl-[acyl-carrier protein] => 8-Amino-7-oxononanoate. Pimeloyl-[acyl-carrier protein] + L-Alanine <=> 8-Amino-7-oxononanoate + Acyl-carrier protein + CO2 (R10124, EC 2.3.1.47). Catalysed by 8-amino-7-oxononanoate synthase: Q786_03860.
2) New starting compound: Pimeloyl-CoA => 8-Amino-7-oxononanoate. Pimeloyl-CoA + L-Alanine <=> 8-Amino-7-oxononanoate + CoA + CO2 (R03210, EC 2.3.1.47). Catalysed by 8-amino-7-oxononanoate synthase: Q786_03860.
3) 8-Amino-7-oxononanoate => 7,8-Diaminononanoate. S-Adenosyl-L-methionine + 8-Amino-7-oxononanoate <=> S-Adenosyl-4-methylthio-2-oxobutanoate + 7,8-Diaminononanoate (R03231, EC 2.6.1.62). Catalysed by adenosylmethionine---8-amino-7-oxononanoate aminotransferase: Q786_03850.
4) 7,8-Diaminononanoate => Dethiobiotin. ATP + 7,8-Diaminononanoate + CO2 <=> ADP + Orthophosphate + Dethiobiotin (R03182, EC 6.3.3.3). Catalysed by dethiobiotin synthetase: bioD (Q786_03870), Q786_07800.
5) Dethiobiotin => Biotin. Dethiobiotin + Sulfur donor + 2 S-Adenosyl-L-methionine + 2 e- + 2 H+ <=> Biotin + 2 L-Methionine + 2 5'-Deoxyadenosine (R01078, EC 2.8.1.6). Catalysed by biotin synthase: Q786_03855.

Further reactions
  8-Amino-7-(carboxyamino)nonanoate => Dethiobiotin. 8-Amino-7-(carboxyamino)nonanoate + ATP <=> Dethiobiotin + ADP + Orthophosphate (R12934, EC 6.3.3.3). Catalysed by dethiobiotin synthetase: bioD, Q786_07800.
  Biotin => Biotinyl-5'-AMP. ATP + Biotin <=> Diphosphate + Biotinyl-5'-AMP (R01074, EC 6.3.4.15). Catalysed by BirA family transcriptional regulator, biotin operon repressor / biotin---[acetyl-CoA-carboxylase] ligase: Q786_20285.
  Biotinyl-5'-AMP => Holo-[carboxylase]. Biotinyl-5'-AMP + Apo-[carboxylase] <=> AMP + Holo-[carboxylase] (R05145, EC 6.3.4.15). Catalysed by BirA family transcriptional regulator, biotin operon repressor / biotin---[acetyl-CoA-carboxylase] ligase: Q786_20285.
  Biotin sulfoxide => Biotin. Biotin sulfoxide + NADPH + H+ <=> Biotin + NADP+ + H2O (R10127, EC 1.-.-.-). Catalysed by biotin/methionine sulfoxide reductase: bisC (Q786_17800).

Modules complete in this genome
  Biotin biosynthesis, pimeloyl-ACP/CoA => biotin (M00123)
  Pimeloyl-ACP biosynthesis, BioC-BioH pathway, malonyl-ACP => pimeloyl-ACP (M00572)
